De Novo Triacylglycerol Biosynthesis TG(16:0/24:1(15Z)/18:1(11Z)) (SMP0017932, PW018807)

Organism: Homo sapiens
Category: Metabolite Pathway / Metabolic

Reactions and transport:
1. NADH + Dihydroxyacetone phosphate + Hydrogen Ion => NAD + Glycerol 3-phosphate; catalyst: Glycerol-3-phosphate dehydrogenase [NAD(+)], cytoplasmic (GPD1)
2. Palmityl-CoA + Glycerol 3-phosphate => Coenzyme A + LPA(16:0/0:0); catalyst: Glycerol-3-phosphate acyltransferase 1, mitochondrial (GPAM)
3. Nervonoyl-CoA + LPA(16:0/0:0) => Coenzyme A + PA(16:0/24:1(15Z)); catalyst: 1-acyl-sn-glycerol-3-phosphate acyltransferase alpha (AGPAT1)
4. Water + PA(16:0/24:1(15Z)) => DG(16:0/24:1(15Z)/0:0) + Phosphate; catalyst: Phosphatidate phosphatase LPIN1 (LPIN1)
5. DG(16:0/24:1(15Z)/0:0) + cis-Vaccenoyl-CoA => Coenzyme A + TG(16:0/24:1(15Z)/18:1(11Z)); catalyst: Diacylglycerol O-acyltransferase 1 (DGAT1)

Linked pathways:
Glycolysis via Dihydroxyacetone phosphate

Proteins:
Glycerol-3-phosphate acyltransferase 1, mitochondrial (GPAM, Q9HCL2); Glycerol-3-phosphate dehydrogenase [NAD(+)], cytoplasmic (GPD1, P21695); 1-acyl-sn-glycerol-3-phosphate acyltransferase alpha (AGPAT1, Q99943); Diacylglycerol O-acyltransferase 1 (DGAT1, O75907); Phosphatidate phosphatase LPIN1 (LPIN1, Q14693)

Metabolites:
Coenzyme A; DG(16:0/24:1(15Z)/0:0); Dihydroxyacetone phosphate; Glycerol 3-phosphate; Hydrogen Ion; LPA(16:0/0:0); NAD; NADH; Nervonoyl-CoA; PA(16:0/24:1(15Z)); Palmityl-CoA; Phosphate; TG(16:0/24:1(15Z)/18:1(11Z)); Water; cis-Vaccenoyl-CoA

Summary:
A triglyceride (TG, triacylglycerol, TAG, or triacylglyceride) is an ester derived from glycerol and three fatty acids. Triglycerides are the main constituents of body fat in humans and other animals, as well as vegetable fat. They are also present in the blood to enable the bidirectional transference of adipose fat and blood glucose from the liver, and are a major component of human skin oils. (Wikipedia) De novo biosynthesis of triglycerides is also known as the phosphatidic acid pathway, and it is mainly associated with the liver and adipose tissue. All membrane-localized enzymes are coloured dark green in the image. First, dihydroxyacetone phosphate (or glycerone phosphate) from glycolysis is used by the cytosolic enzyme glycerol-3-phosphate dehydrogenase [NAD(+)] to synthesize sn-glycerol 3-phosphate. Second, the mitochondrial outer membrane enzyme glycerol-3-phosphate acyltransferase esterifies an acyl-group to the sn-1 position of sn-glycerol 3-phosphate to form 1-acyl-sn-glycerol 3-phosphate (lysophosphatidic acid or LPA). The next three steps are localized to the endoplasmic reticulum membrane. The enzyme 1-acyl-sn-glycerol-3-phosphate acyltransferase converts LPA into phosphatidic acid (1,2-diacyl-sn-glycerol 3-phosphate) by esterifying an acyl-group to the sn-2 position of the glycerol backbone. Next, magnesium-dependent phosphatidate phosphatase catalyzes the conversion of phosphatidic acid into diacylglycerol. Last, the enzyme diacylglycerol O-acyltransferase synthesizes triacylglycerol from diacylglycerol and a fatty acyl-CoA.

References:
PMID 18238778, PMID 21873652, PMID 16214399, PMID 8944226, PMID 24549054, PMID 7772607, PMID 14702039, PMID 17974005